Model Exported from COBRA Toolbox (emilpaulitz/PCM): MetaCyc:TCA cycle II (plants and fungi)
Organism: an organism or community that the file does not name
8 reactions and 2 genes.

reaction | equation | compartment | EC | gene rule | PMID
2-oxoglutarate:NAD+ 2-oxidoreductase (CoA-succinylating); | alpha-Ketoglutarate, 2-Oxoglutarate + CoA + NAD+ + 0.447002 prot_standard -> NADH + Succinyl-CoA + CO2, carbon dioxide | chloroplast | 1.2.1.105 | - | -
(S)-malate:NAD+ oxidoreductase | Malate + NAD+ + 0.00206286 prot_G00689 -> NADH + Oxaloacetate + H+, proton | chloroplast | 1.1.1.37 | ATSah_0_3G43000 | -
(S)-malate:NAD+ oxidoreductase (reversible) | NADH + Oxaloacetate + H+, proton + 0.0021426 prot_G00689 -> Malate + NAD+ | chloroplast | 1.1.1.37 | ATSah_0_3G43000 | -
(S)-malate hydro-lyase (fumarate-forming) | Malate + 0.447002 prot_standard -> H2O, water + Fumarate | chloroplast | 4.2.1.2 | - | -
acetyl-CoA:oxaloacetate C-acetyltransferase (thioester-hydrolysing) | H2O, water + [FA0705] CoA 2:0 [Acetyl coenzyme A] + Oxaloacetate + 0.447002 prot_standard -> H+, proton + Citrate + CoA | chloroplast | 2.3.3.1, 2.3.3.3, 2.3.3.5, 2.3.3.16 | - | -
citrate hydro-lyase (cis-aconitate-forming) | Citrate + 4.73197 prot_G00418 -> H2O, water + cis-Aconitate | chloroplast | 4.2.1.3 | ATSah_0_2G15100 | -
(S)-malate hydro-lyase (fumarate-forming) (reversible) | H2O, water + Fumarate + 0.447002 prot_standard -> Malate | chloroplast | 4.2.1.2 | - | -
citrate hydro-lyase (cis-aconitate-forming) (reversible) | H2O, water + cis-Aconitate + 4.82297 prot_G00418 -> Citrate | chloroplast | 4.2.1.3 | ATSah_0_2G15100 | -